A KEGG organism pathway
Organism: Dechloromonas sp. HYN0024 (Prokaryotes > Bacteria > Betaproteobacteria > Dechloromonas) (part 1 of 2)
Genes are placed on KEGG's reference pathway by orthology. The organism may not use every step.

Reaction sequence 1:
1) Pyruvate <=> (S)-2-Acetolactate. (S)-2-Acetolactate + CO2 <=> 2 Pyruvate (R00226, EC 2.2.1.6). Catalysed by acetolactate synthase I/II/III large subunit: ilvB (HYN24_04695), HYN24_09310; acetolactate synthase I/III small subunit: HYN24_04700, HYN24_09315.
2) (S)-2-Acetolactate <=> 3-Hydroxy-3-methyl-2-oxobutanoic acid (R05071, EC 1.1.1.86). Catalysed by ketol-acid reductoisomerase: HYN24_04705.
3) 3-Hydroxy-3-methyl-2-oxobutanoic acid <=> (R)-2,3-Dihydroxy-3-methylbutanoate. (R)-2,3-Dihydroxy-3-methylbutanoate + NADP+ <=> 3-Hydroxy-3-methyl-2-oxobutanoic acid + NADPH + H+ (R04440, EC 1.1.1.86). Catalysed by ketol-acid reductoisomerase: HYN24_04705.
- Alternative to steps 2-3: (S)-2-Acetolactate => (R)-2,3-Dihydroxy-3-methylbutanoate. (R)-2,3-Dihydroxy-3-methylbutanoate + NADP+ <=> (S)-2-Acetolactate + NADPH + H+ (R04439, EC 1.1.1.86). Catalysed by ketol-acid reductoisomerase: HYN24_04705.
4) (R)-2,3-Dihydroxy-3-methylbutanoate <=> 3-Methyl-2-oxobutanoic acid. (R)-2,3-Dihydroxy-3-methylbutanoate <=> 3-Methyl-2-oxobutanoic acid + H2O (R04441, EC 4.2.1.9). Catalysed by dihydroxy-acid dehydratase: HYN24_01490.
5) 3-Methyl-2-oxobutanoic acid <=> L-Valine. L-Valine + 2-Oxoglutarate <=> 3-Methyl-2-oxobutanoic acid + L-Glutamate (R01214, EC 2.6.1.42). Catalysed by branched-chain amino acid aminotransferase: HYN24_11885.
6) New starting compound: 2-Oxobutanoate <=> (S)-2-Aceto-2-hydroxybutanoate. Pyruvate + 2-Oxobutanoate <=> (S)-2-Aceto-2-hydroxybutanoate + CO2 (R08648, EC 2.2.1.6). Catalysed by acetolactate synthase I/II/III large subunit: ilvB, HYN24_09310; acetolactate synthase I/III small subunit: HYN24_04700, HYN24_09315.
7) (S)-2-Aceto-2-hydroxybutanoate <=> (R)-3-Hydroxy-3-methyl-2-oxopentanoate (R05069, EC 1.1.1.86). Catalysed by ketol-acid reductoisomerase: HYN24_04705.
8) (R)-3-Hydroxy-3-methyl-2-oxopentanoate <=> (R)-2,3-Dihydroxy-3-methylpentanoate. (R)-2,3-Dihydroxy-3-methylpentanoate + NADP+ <=> (R)-3-Hydroxy-3-methyl-2-oxopentanoate + NADPH + H+ (R05068, EC 1.1.1.86). Catalysed by ketol-acid reductoisomerase: HYN24_04705.
9) (R)-2,3-Dihydroxy-3-methylpentanoate <=> (S)-3-Methyl-2-oxopentanoic acid. (R)-2,3-Dihydroxy-3-methylpentanoate <=> (S)-3-Methyl-2-oxopentanoic acid + H2O (R05070, EC 4.2.1.9). Catalysed by dihydroxy-acid dehydratase: HYN24_01490.
10) (S)-3-Methyl-2-oxopentanoic acid <=> L-Isoleucine. L-Isoleucine + 2-Oxoglutarate <=> (S)-3-Methyl-2-oxopentanoic acid + L-Glutamate (R02199, EC 2.6.1.42). Catalysed by branched-chain amino acid aminotransferase: HYN24_11885.

Reaction sequence 2:
1) 5-Phospho-alpha-D-ribose 1-diphosphate <=> 1-(5-Phospho-D-ribosyl)-ATP. 1-(5-Phospho-D-ribosyl)-ATP + Diphosphate <=> ATP + 5-Phospho-alpha-D-ribose 1-diphosphate (R01071, EC 2.4.2.17). Catalysed by ATP phosphoribosyltransferase: HYN24_12370; ATP phosphoribosyltransferase regulatory subunit: HYN24_05360.
2) 1-(5-Phospho-D-ribosyl)-ATP <=> Phosphoribosyl-AMP. 1-(5-Phospho-D-ribosyl)-ATP + H2O <=> Phosphoribosyl-AMP + Diphosphate (R04035, EC 3.6.1.31). Catalysed by phosphoribosyl-ATP pyrophosphohydrolase: HYN24_12315.
3) Phosphoribosyl-AMP <=> 5-(5-Phospho-D-ribosylaminoformimino)-1-(5-phosphoribosyl)-imidazole-4-carboxamide. Phosphoribosyl-AMP + H2O <=> 5-(5-Phospho-D-ribosylaminoformimino)-1-(5-phosphoribosyl)-imidazole-4-carboxamide (R04037, EC 3.5.4.19). Catalysed by phosphoribosyl-AMP cyclohydrolase: HYN24_12320.
4) 5-(5-Phospho-D-ribosylaminoformimino)-1-(5-phosphoribosyl)-imidazole-4-carboxamide <=> N-(5'-Phospho-D-1'-ribulosylformimino)-5-amino-1-(5''-phospho-D-ribosyl)-4-imidazolecarboxamide (R04640, EC 5.3.1.16). Catalysed by phosphoribosylformimino-5-aminoimidazole carboxamide ribotide isomerase: hisA (HYN24_12330).
5) N-(5'-Phospho-D-1'-ribulosylformimino)-5-amino-1-(5''-phospho-D-ribosyl)-4-imidazolecarboxamide <=> D-erythro-1-(Imidazol-4-yl)glycerol 3-phosphate. N-(5'-Phospho-D-1'-ribulosylformimino)-5-amino-1-(5''-phospho-D-ribosyl)-4-imidazolecarboxamide + L-Glutamine <=> D-erythro-1-(Imidazol-4-yl)glycerol 3-phosphate + 1-(5'-Phosphoribosyl)-5-amino-4-imidazolecarboxamide + L-Glutamate (R04558, EC 4.3.2.10). Catalysed by imidazole glycerol-phosphate synthase subunit HisF: hisF (HYN24_12325); imidazole glycerol-phosphate synthase subunit HisH: hisH (HYN24_12335).
6) D-erythro-1-(Imidazol-4-yl)glycerol 3-phosphate <=> 3-(Imidazol-4-yl)-2-oxopropyl phosphate. D-erythro-1-(Imidazol-4-yl)glycerol 3-phosphate <=> 3-(Imidazol-4-yl)-2-oxopropyl phosphate + H2O (R03457, EC 4.2.1.19). Catalysed by imidazoleglycerol-phosphate dehydratase: hisB (HYN24_12340).
7) 3-(Imidazol-4-yl)-2-oxopropyl phosphate <=> L-Histidinol phosphate. L-Histidinol phosphate + 2-Oxoglutarate <=> 3-(Imidazol-4-yl)-2-oxopropyl phosphate + L-Glutamate (R03243, EC 2.6.1.9). Catalysed by histidinol-phosphate aminotransferase: HYN24_10285, HYN24_12345.
8) L-Histidinol phosphate <=> L-Histidinol. L-Histidinol phosphate + H2O <=> L-Histidinol + Orthophosphate (R03013, EC 3.1.3.15). Catalysed by histidinol-phosphatase: HYN24_04140.
9) L-Histidinol <=> L-Histidinal. L-Histidinol + NAD+ <=> L-Histidinal + NADH + H+ (R03012, EC 1.1.1.23). Catalysed by histidinol dehydrogenase: hisD (HYN24_12365).
10) L-Histidinal <=> L-Histidine. L-Histidinal + H2O + NAD+ <=> L-Histidine + NADH + H+ (R01163, EC 1.1.1.23). Catalysed by histidinol dehydrogenase: hisD.

Reaction sequence 3:
1) L-Glutamate <=> L-Glutamyl-tRNA(Glu). tRNA(Glu) + L-Glutamate + ATP <=> L-Glutamyl-tRNA(Glu) + Diphosphate + AMP (R05578, EC 6.1.1.17). Catalysed by glutamyl-tRNA synthetase: HYN24_05615.
2) L-Glutamyl-tRNA(Glu) <=> (S)-4-Amino-5-oxopentanoate. L-Glutamyl-tRNA(Glu) + NADPH + H+ <=> (S)-4-Amino-5-oxopentanoate + tRNA(Glu) + NADP+ (R04109, EC 1.2.1.70). Catalysed by glutamyl-tRNA reductase: HYN24_13575.
3) (S)-4-Amino-5-oxopentanoate <=> 5-Aminolevulinate. 5-Aminolevulinate <=> (S)-4-Amino-5-oxopentanoate (R02272, EC 5.4.3.8). Catalysed by glutamate-1-semialdehyde 2,1-aminomutase: hemL (HYN24_14600).
4) 5-Aminolevulinate <=> Porphobilinogen. 2 5-Aminolevulinate <=> Porphobilinogen + 2 H2O (R00036, EC 4.2.1.24). Catalysed by porphobilinogen synthase: HYN24_02705.
5) Porphobilinogen <=> Hydroxymethylbilane. 4 Porphobilinogen + H2O <=> Hydroxymethylbilane + 4 Ammonia (R00084, EC 2.5.1.61). Catalysed by hydroxymethylbilane synthase: HYN24_13495.
6) Hydroxymethylbilane <=> Uroporphyrinogen III. Hydroxymethylbilane <=> Uroporphyrinogen III + H2O (R03165, EC 4.2.1.75). Catalysed by uroporphyrinogen-III synthase: HYN24_13490.
7) Uroporphyrinogen III <=> Coproporphyrinogen III. Uroporphyrinogen III <=> Coproporphyrinogen III + 4 CO2 (R03197, EC 4.1.1.37). Catalysed by uroporphyrinogen decarboxylase: HYN24_00155.
8) Coproporphyrinogen III <=> Protoporphyrinogen IX. Coproporphyrinogen III + Oxygen <=> Protoporphyrinogen IX + 2 CO2 + 2 H2O (R03220, EC 1.3.3.3). Catalysed by coproporphyrinogen III oxidase: HYN24_13475. Alternatively: Coproporphyrinogen III + 2 S-Adenosyl-L-methionine <=> Protoporphyrinogen IX + 2 CO2 + 2 L-Methionine + 2 5'-Deoxyadenosine (R06895, EC 1.3.98.3). Catalysed by oxygen-independent coproporphyrinogen III oxidase: hemN (HYN24_10865).
9) Protoporphyrinogen IX => Protoporphyrin. Protoporphyrinogen IX + 3 Acceptor <=> Protoporphyrin + 3 Reduced acceptor (R12605, EC 1.3.99.-). Catalysed by protoporphyrinogen IX oxidase: HYN24_01390.
10) Protoporphyrin <=> Heme. Protoporphyrin + Fe2+ <=> Heme + 2 H+ (R00310, EC 4.98.1.1). Catalysed by protoporphyrin/coproporphyrin ferrochelatase: HYN24_11295.

Reaction sequence 4:
1) Chorismate <=> 4-Hydroxybenzoate. 4-Hydroxybenzoate + Pyruvate <=> Chorismate (R01302, EC 4.1.3.40). Catalysed by chorismate lyase: HYN24_03920; chorismate lyase / 3-hydroxybenzoate synthase: HYN24_15675.
2) 4-Hydroxybenzoate + all-trans-Polyprenyl diphosphate <=> 4-Hydroxy-3-polyprenylbenzoate. all-trans-Polyprenyl diphosphate + 4-Hydroxybenzoate <=> 4-Hydroxy-3-polyprenylbenzoate + Diphosphate (R05000, EC 2.5.1.39). Catalysed by 4-hydroxybenzoate polyprenyltransferase: HYN24_01850.
3) 4-Hydroxy-3-polyprenylbenzoate <=> 2-Polyprenylphenol. 2-Polyprenylphenol + CO2 <=> 4-Hydroxy-3-polyprenylbenzoate (R04985, EC 4.1.1.98). Catalysed by 4-hydroxy-3-polyprenylbenzoate decarboxylase: HYN24_01855; flavin prenyltransferase: HYN24_00410.
4) 2-Polyprenylphenol <=> 2-Polyprenyl-6-hydroxyphenol. 2-Polyprenylphenol + NADPH + H+ + Oxygen <=> 2-Polyprenyl-6-hydroxyphenol + NADP+ + H2O (R08768, EC 1.14.13.240). Catalysed by 2-polyprenylphenol 6-hydroxylase: HYN24_12915.
5) 2-Polyprenyl-6-hydroxyphenol <=> 2-Polyprenyl-6-methoxyphenol. 2-Polyprenyl-6-hydroxyphenol + S-Adenosyl-L-methionine <=> 2-Polyprenyl-6-methoxyphenol + S-Adenosyl-L-homocysteine (R08769, EC 2.1.1.222). Catalysed by 2-polyprenyl-6-hydroxyphenyl methylase / 3-demethylubiquinone-9 3-methyltransferase: ubiG (HYN24_10325).
6) 2-Polyprenyl-6-methoxyphenol <=> 2-Methoxy-6-all-trans-polyprenyl-1,4-benzoquinol. 2-Polyprenyl-6-methoxyphenol + Oxygen <=> 2-Methoxy-6-all-trans-polyprenyl-1,4-benzoquinol + H2O (R12658, EC 1.14.13.-). Catalysed by 2-octaprenyl-6-methoxyphenol hydroxylase: HYN24_13435.
7) 2-Methoxy-6-all-trans-polyprenyl-1,4-benzoquinol <=> 5-Methoxy-2-methyl-3-(all-trans-polyprenyl)benzene-1,4-diol. S-Adenosyl-L-methionine + 2-Methoxy-6-all-trans-polyprenyl-1,4-benzoquinol <=> S-Adenosyl-L-homocysteine + 5-Methoxy-2-methyl-3-(all-trans-polyprenyl)benzene-1,4-diol (R09737, EC 2.1.1.201). Catalysed by demethylmenaquinone methyltransferase / 2-methoxy-6-polyprenyl-1,4-benzoquinol methylase: ubiE (HYN24_15305).
8) 5-Methoxy-2-methyl-3-(all-trans-polyprenyl)benzene-1,4-diol <=> 3-Demethylubiquinol. 5-Methoxy-2-methyl-3-(all-trans-polyprenyl)benzene-1,4-diol + Reduced acceptor + Oxygen <=> 3-Demethylubiquinol + Acceptor + H2O (R12067, EC 1.14.99.60). Catalysed by 3-demethoxyubiquinol 3-hydroxylase: coq7 (HYN24_02805).
9) 3-Demethylubiquinol <=> Ubiquinol. S-Adenosyl-L-methionine + 3-Demethylubiquinol <=> S-Adenosyl-L-homocysteine + Ubiquinol (R12657, EC 2.1.1.64). Catalysed by 2-polyprenyl-6-hydroxyphenyl methylase / 3-demethylubiquinone-9 3-methyltransferase: ubiG.

Reaction sequence 5:
1) Chorismate <=> 4-Hydroxybenzoate. Reaction R01302 (HYN24_03920, HYN24_15675), as in step 1 of reaction sequence 4.
2) 4-Hydroxybenzoate + all-trans-Polyprenyl diphosphate <=> 4-Hydroxy-3-polyprenylbenzoate. Reaction R05000 (HYN24_01850), as in step 2 of reaction sequence 4.
3) 4-Hydroxy-3-polyprenylbenzoate <=> 2-Polyprenylphenol. Reaction R04985 (HYN24_01855, HYN24_00410), as in step 3 of reaction sequence 4.
4) 2-Polyprenylphenol <=> 2-Polyprenyl-6-hydroxyphenol. 2-Polyprenylphenol + Prephenate + Acceptor <=> 2-Polyprenyl-6-hydroxyphenol + Phenylpyruvate + CO2 + Reduced acceptor (R13439, EC 1.97.1.15). Catalysed by 2-(all-trans-polyprenyl)phenol 6-hydroxylase (prephenate) UbiU: HYN24_00580; 2-(all-trans-polyprenyl)phenol 6-hydroxylase (prephenate) UbiV: HYN24_00575.
5) 2-Polyprenyl-6-hydroxyphenol <=> 2-Polyprenyl-6-methoxyphenol. Reaction R08769 (ubiG), as in step 5 of reaction sequence 4.
6) 2-Polyprenyl-6-methoxyphenol <=> 2-Methoxy-6-all-trans-polyprenyl-1,4-benzoquinol. 2-Polyprenyl-6-methoxyphenol + Prephenate + Acceptor <=> 2-Methoxy-6-all-trans-polyprenyl-1,4-benzoquinol + Phenylpyruvate + CO2 + Reduced acceptor (R13440, EC 1.97.1.15). Catalysed by 2-(all-trans-polyprenyl)phenol 6-hydroxylase (prephenate) UbiU: HYN24_00580; 2-(all-trans-polyprenyl)phenol 6-hydroxylase (prephenate) UbiV: HYN24_00575.
7) 2-Methoxy-6-all-trans-polyprenyl-1,4-benzoquinol <=> 5-Methoxy-2-methyl-3-(all-trans-polyprenyl)benzene-1,4-diol. Reaction R09737 (ubiE), as in step 7 of reaction sequence 4.
8) 5-Methoxy-2-methyl-3-(all-trans-polyprenyl)benzene-1,4-diol <=> 3-Demethylubiquinol. 5-Methoxy-2-methyl-3-(all-trans-polyprenyl)benzene-1,4-diol + Prephenate + Acceptor <=> 3-Demethylubiquinol + Phenylpyruvate + CO2 + Reduced acceptor (R13441, EC 1.97.1.15). Catalysed by 2-(all-trans-polyprenyl)phenol 6-hydroxylase (prephenate) UbiU: HYN24_00580; 2-(all-trans-polyprenyl)phenol 6-hydroxylase (prephenate) UbiV: HYN24_00575.
9) 3-Demethylubiquinol <=> Ubiquinol. Reaction R12657 (ubiG), as in step 9 of reaction sequence 4.

Reaction sequence 6:
1) Phosphoenolpyruvate + D-Erythrose 4-phosphate <=> 2-Dehydro-3-deoxy-D-arabino-heptonate 7-phosphate. Phosphoenolpyruvate + D-Erythrose 4-phosphate + H2O <=> 2-Dehydro-3-deoxy-D-arabino-heptonate 7-phosphate + Orthophosphate (R01826, EC 2.5.1.54). Catalysed by 3-deoxy-7-phosphoheptulonate synthase: HYN24_06830, HYN24_12040.
2) 2-Dehydro-3-deoxy-D-arabino-heptonate 7-phosphate <=> 3-Dehydroquinate. 2-Dehydro-3-deoxy-D-arabino-heptonate 7-phosphate <=> 3-Dehydroquinate + Orthophosphate (R03083, EC 4.2.3.4). Catalysed by 3-dehydroquinate synthase: HYN24_01095.
3) 3-Dehydroquinate <=> 3-Dehydroshikimate. 3-Dehydroquinate <=> 3-Dehydroshikimate + H2O (R03084, EC 4.2.1.10). Catalysed by 3-dehydroquinate dehydratase II: aroQ (HYN24_14745).
4) 3-Dehydroshikimate <=> Shikimate. Shikimate + NADP+ <=> 3-Dehydroshikimate + NADPH + H+ (R02413, EC 1.1.1.25). Catalysed by shikimate dehydrogenase: HYN24_14625.
5) Shikimate <=> Shikimate 3-phosphate. ATP + Shikimate <=> ADP + Shikimate 3-phosphate (R02412, EC 2.7.1.71). Catalysed by shikimate kinase: HYN24_01090.
6) Shikimate 3-phosphate <=> 5-O-(1-Carboxyvinyl)-3-phosphoshikimate. Phosphoenolpyruvate + Shikimate 3-phosphate <=> Orthophosphate + 5-O-(1-Carboxyvinyl)-3-phosphoshikimate (R03460, EC 2.5.1.19). Catalysed by 3-phosphoshikimate 1-carboxyvinyltransferase: HYN24_10135.
7) 5-O-(1-Carboxyvinyl)-3-phosphoshikimate <=> Chorismate. 5-O-(1-Carboxyvinyl)-3-phosphoshikimate <=> Chorismate + Orthophosphate (R01714, EC 4.2.3.5). Catalysed by chorismate synthase: HYN24_11540.

Reaction sequence 7:
1) Chorismate <=> Anthranilate. Chorismate + Ammonia <=> Anthranilate + Pyruvate + H2O (R00985, EC 4.1.3.27). Catalysed by anthranilate synthase component I: HYN24_12755; anthranilate synthase component II: HYN24_12725. Alternatively: Chorismate + L-Glutamine <=> Anthranilate + Pyruvate + L-Glutamate (R00986, EC 4.1.3.27). Catalysed by anthranilate synthase component I: HYN24_12755; anthranilate synthase component II: HYN24_12725.
2) Anthranilate <=> N-(5-Phospho-D-ribosyl)anthranilate. N-(5-Phospho-D-ribosyl)anthranilate + Diphosphate <=> Anthranilate + 5-Phospho-alpha-D-ribose 1-diphosphate (R01073, EC 2.4.2.18). Catalysed by anthranilate phosphoribosyltransferase: trpD (HYN24_12720).
3) N-(5-Phospho-D-ribosyl)anthranilate <=> 1-(2-Carboxyphenylamino)-1-deoxy-D-ribulose 5-phosphate (R03509, EC 5.3.1.24). Catalysed by phosphoribosylanthranilate isomerase: HYN24_11485.
4) 1-(2-Carboxyphenylamino)-1-deoxy-D-ribulose 5-phosphate <=> Indoleglycerol phosphate. 1-(2-Carboxyphenylamino)-1-deoxy-D-ribulose 5-phosphate <=> Indoleglycerol phosphate + CO2 + H2O (R03508, EC 4.1.1.48). Catalysed by indole-3-glycerol phosphate synthase: trpC (HYN24_12705).
5) Indoleglycerol phosphate <=> L-Tryptophan. L-Serine + Indoleglycerol phosphate <=> L-Tryptophan + D-Glyceraldehyde 3-phosphate + H2O (R02722, EC 4.2.1.20). Catalysed by tryptophan synthase alpha chain: HYN24_11475; tryptophan synthase beta chain: trpB (HYN24_11480); tryptophan synthase beta chain: HYN24_13655.

Reaction sequence 8:
1) Acetyl-CoA + Oxaloacetate <=> Citrate. Citrate + CoA <=> Acetyl-CoA + H2O + Oxaloacetate (R00351, EC 2.3.3.1). Catalysed by citrate synthase: gltA (HYN24_05690), gltA (HYN24_09595).
2) Citrate <=> cis-Aconitate. Citrate <=> cis-Aconitate + H2O (R01325, EC 4.2.1.3). Catalysed by aconitate hydratase 2 / 2-methylisocitrate dehydratase: HYN24_09745.
3) cis-Aconitate <=> Isocitrate. Isocitrate <=> cis-Aconitate + H2O (R01900, EC 4.2.1.3). Catalysed by aconitate hydratase 2 / 2-methylisocitrate dehydratase: HYN24_09745.
4) Isocitrate <=> Glyoxylate. Isocitrate <=> Succinate + Glyoxylate (R00479, EC 4.1.3.1). Catalysed by isocitrate/methylisocitrate lyase: HYN24_04580.
5) Acetyl-CoA + Glyoxylate <=> (S)-Malate. (S)-Malate + CoA <=> Acetyl-CoA + H2O + Glyoxylate (R00472, EC 2.3.3.9). Catalysed by malate synthase: HYN24_04490.
6) (S)-Malate <=> Oxaloacetate. (S)-Malate + NAD+ <=> Oxaloacetate + NADH + H+ (R00342, EC 1.1.1.37). Catalysed by malate dehydrogenase: HYN24_09630.

Reaction sequence 9:
1) L-Aspartate <=> 4-Phospho-L-aspartate. ATP + L-Aspartate <=> ADP + 4-Phospho-L-aspartate (R00480, EC 2.7.2.4). Catalysed by aspartate kinase: HYN24_08490.
2) 4-Phospho-L-aspartate <=> L-Aspartate 4-semialdehyde. L-Aspartate 4-semialdehyde + Orthophosphate + NADP+ <=> 4-Phospho-L-aspartate + NADPH + H+ (R02291, EC 1.2.1.11). Catalysed by aspartate-semialdehyde dehydrogenase: asd (HYN24_11505).
3) L-Aspartate 4-semialdehyde <=> L-Homoserine. L-Homoserine + NAD+ <=> L-Aspartate 4-semialdehyde + NADH + H+ (R01773, EC 1.1.1.3). Catalysed by homoserine dehydrogenase: HYN24_06530. Alternatively: L-Homoserine + NADP+ <=> L-Aspartate 4-semialdehyde + NADPH + H+ (R01775, EC 1.1.1.3). Catalysed by homoserine dehydrogenase: HYN24_06530.
4) L-Homoserine <=> O-Phospho-L-homoserine. ATP + L-Homoserine <=> ADP + O-Phospho-L-homoserine (R01771, EC 2.7.1.39). Catalysed by phosphoserine / homoserine phosphotransferase: thrH (HYN24_00340); homoserine kinase type II: HYN24_00840.
5) O-Phospho-L-homoserine <=> L-Threonine. O-Phospho-L-homoserine + H2O <=> L-Threonine + Orthophosphate (R01466, EC 4.2.3.1). Catalysed by threonine synthase: HYN24_06550.

Reaction sequence 10:
1) 3-Methyl-2-oxobutanoic acid + Acetyl-CoA <=> alpha-Isopropylmalate. alpha-Isopropylmalate + CoA <=> Acetyl-CoA + 3-Methyl-2-oxobutanoic acid + H2O (R01213, EC 2.3.3.13). Catalysed by 2-isopropylmalate synthase: leuA (HYN24_02180), HYN24_04715.
2) alpha-Isopropylmalate <=> (2R,3S)-3-Isopropylmalate. alpha-Isopropylmalate <=> 2-Isopropylmaleate + H2O (R03968, EC 4.2.1.33). Catalysed by 3-isopropylmalate/(R)-2-methylmalate dehydratase large subunit: leuC (HYN24_11525); 3-isopropylmalate/(R)-2-methylmalate dehydratase small subunit: leuD (HYN24_11515). Then: (2R,3S)-3-Isopropylmalate <=> 2-Isopropylmaleate + H2O (R04001, EC 4.2.1.33). Catalysed by 3-isopropylmalate/(R)-2-methylmalate dehydratase large subunit: leuC; 3-isopropylmalate/(R)-2-methylmalate dehydratase small subunit: leuD.
3) (2R,3S)-3-Isopropylmalate => 4-Methyl-2-oxopentanoate. (2R,3S)-3-Isopropylmalate + NAD+ <=> (2S)-2-Isopropyl-3-oxosuccinate + NADH + H+ (R04426, EC 1.1.1.85). Catalysed by 3-isopropylmalate dehydrogenase: leuB (HYN24_11510). Then: 4-Methyl-2-oxopentanoate + CO2 <=> (2S)-2-Isopropyl-3-oxosuccinate (R01652). Non-enzymatic.

Reaction sequence 11:
1) D-Glucose 1-phosphate <=> dTDP-glucose. dTTP + D-Glucose 1-phosphate <=> Diphosphate + dTDP-glucose (R02328, EC 2.7.7.24). Catalysed by glucose-1-phosphate thymidylyltransferase: rfbA (HYN24_10200), rfbA (HYN24_10260).
2) dTDP-glucose <=> dTDP-4-oxo-6-deoxy-D-glucose. dTDP-glucose <=> dTDP-4-oxo-6-deoxy-D-glucose + H2O (R06513, EC 4.2.1.46). Catalysed by dTDP-glucose 4,6-dehydratase: rfbB (HYN24_10205), rfbB (HYN24_10275).
3) dTDP-4-oxo-6-deoxy-D-glucose <=> dTDP-4-dehydro-beta-L-rhamnose (R06514, EC 5.1.3.13). Catalysed by dTDP-4-dehydrorhamnose 3,5-epimerase: rfbC (HYN24_10195), rfbC (HYN24_10255).
4) dTDP-4-dehydro-beta-L-rhamnose <=> dTDP-L-rhamnose. dTDP-L-rhamnose + NADP+ <=> dTDP-4-dehydro-beta-L-rhamnose + NADPH + H+ (R02777, EC 1.1.1.133). Catalysed by dTDP-4-dehydrorhamnose reductase: rfbD (HYN24_08405).

Reaction sequence 12:
1) Chorismate <=> Prephenate (R01715, EC 5.4.99.5). Catalysed by chorismate mutase / prephenate dehydratase: HYN24_10300.
2) Prephenate <=> Phenylpyruvate. Prephenate <=> Phenylpyruvate + H2O + CO2 (R01373, EC 4.2.1.51). Catalysed by chorismate mutase / prephenate dehydratase: HYN24_10300.
3) Phenylpyruvate <=> L-Phenylalanine. L-Phenylalanine + 2-Oxoglutarate <=> Phenylpyruvate + L-Glutamate (R00694, EC 2.6.1.57, 2.6.1.9). Catalysed by histidinol-phosphate aminotransferase: HYN24_10285, HYN24_12345; aromatic-amino-acid transaminase: HYN24_07050.

Reaction sequence 13:
1) L-Serine <=> O-Acetyl-L-serine. L-Serine + Acetyl-CoA <=> O-Acetyl-L-serine + CoA (R00586, EC 2.3.1.30). Catalysed by serine O-acetyltransferase: cysE (HYN24_06630), cysE (HYN24_07675).
2) O-Acetyl-L-serine + Hydrogen sulfide <=> L-Cysteine. O-Acetyl-L-serine + Hydrogen sulfide <=> L-Cysteine + Acetate (R00897, EC 2.5.1.47). Catalysed by cysteine synthase: cysK (HYN24_15355).

Reaction sequence 14 (genes listed for only part of it):
1) GTP <=> 2,5-Diamino-6-(5-phospho-D-ribosylamino)pyrimidin-4(3H)-one. GTP + 4 H2O <=> Formate + 2,5-Diamino-6-(5-phospho-D-ribosylamino)pyrimidin-4(3H)-one + 2 Orthophosphate (R00425, EC 3.5.4.25). Catalysed by 3,4-dihydroxy 2-butanone 4-phosphate synthase / GTP cyclohydrolase II: ribB (HYN24_13790).
2) 2,5-Diamino-6-(5-phospho-D-ribosylamino)pyrimidin-4(3H)-one <=> 5-Amino-6-(5'-phosphoribosylamino)uracil. 2,5-Diamino-6-(5-phospho-D-ribosylamino)pyrimidin-4(3H)-one + H2O <=> 5-Amino-6-(5'-phosphoribosylamino)uracil + Ammonia (R03459, EC 3.5.4.26). Catalysed by diaminohydroxyphosphoribosylaminopyrimidine deaminase / 5-amino-6-(5-phosphoribosylamino)uracil reductase: ribD (HYN24_02600).
3) 5-Amino-6-(5'-phosphoribosylamino)uracil <=> 5-Amino-6-(5'-phospho-D-ribitylamino)uracil. 5-Amino-6-(5'-phospho-D-ribitylamino)uracil + NADP+ <=> 5-Amino-6-(5'-phosphoribosylamino)uracil + NADPH + H+ (R03458, EC 1.1.1.193). Catalysed by diaminohydroxyphosphoribosylaminopyrimidine deaminase / 5-amino-6-(5-phosphoribosylamino)uracil reductase: ribD.
4) 5-Amino-6-(5'-phospho-D-ribitylamino)uracil <=> 5-Amino-6-(1-D-ribitylamino)uracil. Reaction R07280. No gene is listed for this step.
5) New starting compound: D-Ribulose 5-phosphate <=> L-3,4-Dihydroxybutan-2-one 4-phosphate. D-Ribulose 5-phosphate <=> L-3,4-Dihydroxybutan-2-one 4-phosphate + Formate (R07281, EC 4.1.99.12). Catalysed by 3,4-dihydroxy 2-butanone 4-phosphate synthase / GTP cyclohydrolase II: ribB.
6) 5-Amino-6-(1-D-ribitylamino)uracil + L-3,4-Dihydroxybutan-2-one 4-phosphate <=> 6,7-Dimethyl-8-(D-ribityl)lumazine. 5-Amino-6-(1-D-ribitylamino)uracil + L-3,4-Dihydroxybutan-2-one 4-phosphate <=> 6,7-Dimethyl-8-(D-ribityl)lumazine + 2 H2O + Orthophosphate (R04457, EC 2.5.1.78). Catalysed by 6,7-dimethyl-8-ribityllumazine synthase: HYN24_13795.
7) 6,7-Dimethyl-8-(D-ribityl)lumazine <=> Riboflavin. 2 6,7-Dimethyl-8-(D-ribityl)lumazine <=> Riboflavin + 5-Amino-6-(1-D-ribitylamino)uracil (R00066, EC 2.5.1.9). Catalysed by riboflavin synthase: HYN24_15220.
8) Riboflavin <=> FMN. ATP + Riboflavin <=> ADP + FMN (R00549, EC 2.7.1.26). Catalysed by riboflavin kinase / FMN adenylyltransferase: HYN24_04840.
9) FMN <=> FAD. ATP + FMN <=> Diphosphate + FAD (R00161, EC 2.7.7.2). Catalysed by riboflavin kinase / FMN adenylyltransferase: HYN24_04840.

Reaction sequence 15 (genes listed for only part of it):
1) D-Glyceraldehyde 3-phosphate + Pyruvate <=> 1-Deoxy-D-xylulose 5-phosphate. Pyruvate + D-Glyceraldehyde 3-phosphate <=> 1-Deoxy-D-xylulose 5-phosphate + CO2 (R05636, EC 2.2.1.7). Catalysed by 1-deoxy-D-xylulose-5-phosphate synthase: HYN24_04775.
2) 1-Deoxy-D-xylulose 5-phosphate <=> 2-C-Methyl-D-erythritol 4-phosphate. 2-C-Methyl-D-erythritol 4-phosphate + NADP+ <=> 1-Deoxy-D-xylulose 5-phosphate + NADPH + H+ (R05688, EC 1.1.1.267). Catalysed by 1-deoxy-D-xylulose-5-phosphate reductoisomerase: HYN24_08370.
3) 2-C-Methyl-D-erythritol 4-phosphate <=> 4-(Cytidine 5'-diphospho)-2-C-methyl-D-erythritol. 2-C-Methyl-D-erythritol 4-phosphate + CTP <=> 4-(Cytidine 5'-diphospho)-2-C-methyl-D-erythritol + Diphosphate (R05633, EC 2.7.7.60). Catalysed by 2-C-methyl-D-erythritol 4-phosphate cytidylyltransferase: HYN24_06870.
4) 4-(Cytidine 5'-diphospho)-2-C-methyl-D-erythritol <=> 2-Phospho-4-(cytidine 5'-diphospho)-2-C-methyl-D-erythritol. 4-(Cytidine 5'-diphospho)-2-C-methyl-D-erythritol + ATP <=> 2-Phospho-4-(cytidine 5'-diphospho)-2-C-methyl-D-erythritol + ADP (R05634, EC 2.7.1.148). Catalysed by 4-diphosphocytidyl-2-C-methyl-D-erythritol kinase: HYN24_13745.
5) 2-Phospho-4-(cytidine 5'-diphospho)-2-C-methyl-D-erythritol <=> 2-C-Methyl-D-erythritol 2,4-cyclodiphosphate. 2-Phospho-4-(cytidine 5'-diphospho)-2-C-methyl-D-erythritol <=> 2-C-Methyl-D-erythritol 2,4-cyclodiphosphate + CMP (R05637, EC 4.6.1.12). Catalysed by 2-C-methyl-D-erythritol 2,4-cyclodiphosphate synthase: HYN24_06875.
6) 2-C-Methyl-D-erythritol 2,4-cyclodiphosphate <=> 1-Hydroxy-2-methyl-2-butenyl 4-diphosphate. 2-C-Methyl-D-erythritol 2,4-cyclodiphosphate + 2 Reduced ferredoxin <=> 1-Hydroxy-2-methyl-2-butenyl 4-diphosphate + H2O + 2 Oxidized ferredoxin (R08689, EC 1.17.7.1). Catalysed by (E)-4-hydroxy-3-methylbut-2-enyl-diphosphate synthase: HYN24_05310. Alternatively: 1-Hydroxy-2-methyl-2-butenyl 4-diphosphate + H2O + Oxidized flavodoxin <=> 2-C-Methyl-D-erythritol 2,4-cyclodiphosphate + Reduced flavodoxin (R10859, EC 1.17.7.3). Catalysed by (E)-4-hydroxy-3-methylbut-2-enyl-diphosphate synthase: HYN24_05310.
7) 1-Hydroxy-2-methyl-2-butenyl 4-diphosphate <=> Isopentenyl diphosphate. 1-Hydroxy-2-methyl-2-butenyl 4-diphosphate + 2 Reduced ferredoxin + 2 H+ <=> Isopentenyl diphosphate + 2 Oxidized ferredoxin + H2O (R05884, EC 1.17.7.4). Catalysed by 4-hydroxy-3-methylbut-2-en-1-yl diphosphate reductase: HYN24_04860.
8) Isopentenyl diphosphate <=> Dimethylallyl diphosphate. Reaction R01123. No gene is listed for this step.

Reaction sequence 16 (genes listed for only part of it):
1) L-Aspartate <=> 4-Phospho-L-aspartate. Reaction R00480 (HYN24_08490), as in step 1 of reaction sequence 9.
2) 4-Phospho-L-aspartate <=> L-Aspartate 4-semialdehyde. Reaction R02291 (asd), as in step 2 of reaction sequence 9.
3) L-Aspartate 4-semialdehyde <=> (2S,4S)-4-Hydroxy-2,3,4,5-tetrahydrodipicolinate. L-Aspartate 4-semialdehyde + Pyruvate <=> (2S,4S)-4-Hydroxy-2,3,4,5-tetrahydrodipicolinate + H2O (R10147, EC 4.3.3.7). Catalysed by 4-hydroxy-tetrahydrodipicolinate synthase: HYN24_03870.
4) (2S,4S)-4-Hydroxy-2,3,4,5-tetrahydrodipicolinate <=> 2,3,4,5-Tetrahydrodipicolinate. 2,3,4,5-Tetrahydrodipicolinate + NAD+ + H2O <=> (2S,4S)-4-Hydroxy-2,3,4,5-tetrahydrodipicolinate + NADH + H+ (R04198, EC 1.17.1.8). Catalysed by 4-hydroxy-tetrahydrodipicolinate reductase: HYN24_11260. Alternatively: 2,3,4,5-Tetrahydrodipicolinate + NADP+ + H2O <=> (2S,4S)-4-Hydroxy-2,3,4,5-tetrahydrodipicolinate + NADPH + H+ (R04199, EC 1.17.1.8). Catalysed by 4-hydroxy-tetrahydrodipicolinate reductase: HYN24_11260.
5) 2,3,4,5-Tetrahydrodipicolinate <=> LL-2,6-Diaminoheptanedioate. Reaction R07613. No gene is listed for this step.
6) LL-2,6-Diaminoheptanedioate <=> meso-2,6-Diaminoheptanedioate (R02735, EC 5.1.1.7). Catalysed by diaminopimelate epimerase: HYN24_00980.
7) meso-2,6-Diaminoheptanedioate <=> L-Lysine. meso-2,6-Diaminoheptanedioate <=> L-Lysine + CO2 (R00451, EC 4.1.1.20). Catalysed by diaminopimelate decarboxylase: lysA (HYN24_01050).

Reaction sequence 17 (genes listed for only part of it):
1) Chorismate <=> Isochorismate (R01717, EC 5.4.4.2). Catalysed by menaquinone-specific isochorismate synthase: HYN24_05840.
2) Isochorismate <=> 2-Succinyl-5-enolpyruvyl-6-hydroxy-3-cyclohexene-1-carboxylate. Isochorismate + 2-Oxoglutarate <=> 2-Succinyl-5-enolpyruvyl-6-hydroxy-3-cyclohexene-1-carboxylate + CO2 (R08165, EC 2.2.1.9). Catalysed by 2-succinyl-5-enolpyruvyl-6-hydroxy-3-cyclohexene-1-carboxylate synthase: HYN24_07785.
3) 2-Succinyl-5-enolpyruvyl-6-hydroxy-3-cyclohexene-1-carboxylate <=> (1R,6R)-6-Hydroxy-2-succinylcyclohexa-2,4-diene-1-carboxylate. Reaction R08166. No gene is listed for this step.
4) (1R,6R)-6-Hydroxy-2-succinylcyclohexa-2,4-diene-1-carboxylate <=> 2-Succinylbenzoate. 2-Succinylbenzoate + H2O <=> (1R,6R)-6-Hydroxy-2-succinylcyclohexa-2,4-diene-1-carboxylate (R04031, EC 4.2.1.113). Catalysed by o-succinylbenzoate synthase: menC (HYN24_09335).
5) 2-Succinylbenzoate <=> 2-Succinylbenzoyl-CoA. ATP + 2-Succinylbenzoate + CoA <=> AMP + Diphosphate + 2-Succinylbenzoyl-CoA (R04030, EC 6.2.1.26). Catalysed by o-succinylbenzoate---CoA ligase: HYN24_05845.
6) 2-Succinylbenzoyl-CoA <=> 1,4-Dihydroxy-2-naphthoyl-CoA. 2-Succinylbenzoyl-CoA <=> 1,4-Dihydroxy-2-naphthoyl-CoA + H2O (R07263, EC 4.1.3.36). Catalysed by naphthoate synthase: HYN24_09330.
7) 1,4-Dihydroxy-2-naphthoyl-CoA <=> 1,4-Dihydroxy-2-naphthoate. Reaction R07262. No gene is listed for this step.
8) 1,4-Dihydroxy-2-naphthoate + all-trans-Polyprenyl diphosphate <=> Demethylmenaquinol. all-trans-Polyprenyl diphosphate + 1,4-Dihydroxy-2-naphthoate <=> Demethylmenaquinol + Diphosphate + CO2 (R10757, EC 2.5.1.74). Catalysed by 1,4-dihydroxy-2-naphthoate polyprenyltransferase: HYN24_13440.
9) Demethylmenaquinol <=> Menaquinol. Demethylmenaquinol + S-Adenosyl-L-methionine <=> Menaquinol + S-Adenosyl-L-homocysteine (R09736, EC 2.1.1.163). Catalysed by demethylmenaquinone methyltransferase / 2-methoxy-6-polyprenyl-1,4-benzoquinol methylase: ubiE.

Reaction sequence 18 (genes listed for only part of it):
1) L-Valine <=> 3-Methyl-2-oxobutanoic acid. Reaction R01214 (HYN24_11885), as in step 5 of reaction sequence 1.
2) 3-Methyl-2-oxobutanoic acid <=> 2-Dehydropantoate. 5,10-Methylenetetrahydrofolate + 3-Methyl-2-oxobutanoic acid + H2O <=> Tetrahydrofolate + 2-Dehydropantoate (R01226, EC 2.1.2.11). Catalysed by 3-methyl-2-oxobutanoate hydroxymethyltransferase: panB (HYN24_04120).
3) 2-Dehydropantoate <=> (R)-Pantoate. Reaction R02472. No gene is listed for this step.
4) New starting compound: L-Aspartate <=> beta-Alanine. L-Aspartate <=> beta-Alanine + CO2 (R00489, EC 4.1.1.11). Catalysed by aspartate 1-decarboxylase: HYN24_04110.
5) (R)-Pantoate + beta-Alanine <=> Pantothenate. ATP + (R)-Pantoate + beta-Alanine <=> AMP + Diphosphate + Pantothenate (R02473, EC 6.3.2.1). Catalysed by pantoate--beta-alanine ligase: HYN24_04115.

Reaction sequence 19 (genes listed for only part of it):
1) Ammonia <=> L-Glutamine. ATP + L-Glutamate + Ammonia <=> ADP + Orthophosphate + L-Glutamine (R00253, EC 6.3.1.2). Catalysed by glutamine synthetase: glnA (HYN24_13945).
2) L-Glutamine <=> Carbamoyl phosphate. 2 ATP + L-Glutamine + HCO3- + H2O <=> 2 ADP + Orthophosphate + L-Glutamate + Carbamoyl phosphate (R00575, EC 6.3.5.5). Catalysed by carbamoyl-phosphate synthase large subunit: HYN24_11245; carbamoyl-phosphate synthase small subunit: HYN24_11250.
3) Carbamoyl phosphate <=> L-Citrulline. Carbamoyl phosphate + L-Ornithine <=> Orthophosphate + L-Citrulline (R01398, EC 2.1.3.3). Catalysed by ornithine carbamoyltransferase: argF (HYN24_04915).
4) L-Citrulline <=> N-(L-Arginino)succinate. Reaction R01954. No gene is listed for this step.
5) N-(L-Arginino)succinate <=> L-Arginine. N-(L-Arginino)succinate <=> Fumarate + L-Arginine (R01086, EC 4.3.2.1). Catalysed by argininosuccinate lyase: argH (HYN24_13540).
6) L-Arginine <=> CO2 + Ammonia. Reaction R13308. No gene is listed for this step.

Reaction sequence 20 (genes listed for only part of it):
1) Dimethylallyl diphosphate + Isopentenyl diphosphate <=> Geranyl diphosphate. Dimethylallyl diphosphate + Isopentenyl diphosphate <=> Diphosphate + Geranyl diphosphate (R01658, EC 2.5.1.1). Catalysed by farnesyl diphosphate synthase: HYN24_04780.
2) Geranyl diphosphate + Isopentenyl diphosphate <=> trans,trans-Farnesyl diphosphate. Geranyl diphosphate + Isopentenyl diphosphate <=> Diphosphate + trans,trans-Farnesyl diphosphate (R02003, EC 2.5.1.10). Catalysed by farnesyl diphosphate synthase: HYN24_04780.
3) trans,trans-Farnesyl diphosphate + Isopentenyl diphosphate <=> Geranylgeranyl diphosphate. Reaction R02061. No gene is listed for this step.

Further reactions:
- 3-Oxo-OPC8-CoA <=> OPC6-CoA. OPC6-CoA + Acetyl-CoA <=> CoA + 3-Oxo-OPC8-CoA (R07891, EC 2.3.1.16). Catalysed by acetyl-CoA acyltransferase: HYN24_05805.
- 3-Oxo-OPC6-CoA <=> OPC4-CoA. OPC4-CoA + Acetyl-CoA <=> CoA + 3-Oxo-OPC6-CoA (R07895, EC 2.3.1.16). Catalysed by acetyl-CoA acyltransferase: HYN24_05805.
- 3-Oxo-OPC4-CoA <=> (+)-7-Isojasmonic acid CoA. (+)-7-Isojasmonic acid CoA + Acetyl-CoA <=> CoA + 3-Oxo-OPC4-CoA (R07899, EC 2.3.1.16). Catalysed by acetyl-CoA acyltransferase: HYN24_05805.
- Geranylgeranyl diphosphate <=> Prephytoene diphosphate. 2 Geranylgeranyl diphosphate <=> Diphosphate + Prephytoene diphosphate (R02065, EC 2.5.1.32). Catalysed by 15-cis-phytoene synthase: hpnD (HYN24_06445).
- Prephytoene diphosphate <=> 15-cis-Phytoene. Prephytoene diphosphate <=> Diphosphate + 15-cis-Phytoene (R04218, EC 2.5.1.32). Catalysed by 15-cis-phytoene synthase: hpnD.
- Acetyl-CoA <=> Acetoacetyl-CoA. 2 Acetyl-CoA <=> CoA + Acetoacetyl-CoA (R00238, EC 2.3.1.16, 2.3.1.9). Catalysed by acetyl-CoA C-acetyltransferase: HYN24_00515, HYN24_03070, HYN24_04975, HYN24_05785; acetyl-CoA acyltransferase: HYN24_05805.
- trans-Anhydromevalonate 5-phosphate <=> Isopentenyl phosphate. trans-Anhydromevalonate 5-phosphate <=> Isopentenyl phosphate + CO2 (R12895, EC 4.1.1.126). Catalysed by flavin prenyltransferase: HYN24_00410.
- 2-Phosphoglycolate <=> Glycolate. 2-Phosphoglycolate + H2O <=> Glycolate + Orthophosphate (R01334, EC 3.1.3.18). Catalysed by phosphoglycolate phosphatase: HYN24_07075, HYN24_12760.
- Glycolate + Oxygen <=> Glyoxylate + Hydrogen peroxide (R00475, EC 1.1.3.15). Catalysed by glycolate dehydrogenase FAD-linked subunit: HYN24_11985; glycolate dehydrogenase FAD-binding subunit: glcE (HYN24_11980); glycolate dehydrogenase iron-sulfur subunit: HYN24_11975.
- Glycine <=> L-Serine. 5,10-Methylenetetrahydrofolate + Glycine + H2O <=> Tetrahydrofolate + L-Serine (R00945, EC 2.1.2.1). Catalysed by glycine hydroxymethyltransferase: HYN24_02590.
- Hydroxypyruvate <=> D-Glycerate. D-Glycerate + NAD+ <=> Hydroxypyruvate + NADH + H+ (R01388, EC 1.1.1.29). Catalysed by glycerate dehydrogenase: HYN24_03165.

Name of this pathway: Biosynthesis of secondary metabolites - Dechloromonas sp. HYN0024
KEGG pathway dey01110
Class: Pathway map
